525368.3 (emmamglass/ProbioticsAndWomensHealth): genome-scale metabolic model of Mycobacterium parascrofulaceum ATCC BAA-614
File 525368.3.sbml in the GitHub repository emmamglass/ProbioticsAndWomensHealth.

The model has 1535 reactions, 1678 metabolites and 2041 genes. Metabolites by compartment: cytosol 1631, extracellular 47.
The model file names no subsystems; reactions are grouped by the subsystem or pathway that their identifiers have in BiGG, VMH, KEGG or MetaCyc, so a group may be only a fragment of its pathway.

Subsystems (reactions, genes):
- Reactions with no subsystem: 115, 244
- Purine metabolism: 88, 159
- Porphyrin and chlorophyll metabolism: 50, 69
- Pyrimidine metabolism: 48, 69
- Exchange and demand reactions: 48, 0
- Fatty acid biosynthesis: 43, 99
- Transport: 39, 0
- Arginine and proline metabolism: 38, 73
- Phenylalanine metabolism: 31, 108
- Glycine, serine and threonine metabolism: 30, 52
- Metabolism of xenobiotics by cytochrome P450: 29, 24
- Glycolysis / Gluconeogenesis: 28, 97
- Ubiquinone and other terpenoid-quinone biosynthesis: 27, 62
- Cysteine and methionine metabolism: 24, 38
- Glycerophospholipid metabolism: 23, 28
- Alanine, aspartate and glutamate metabolism: 22, 37
- Valine, leucine and isoleucine degradation: 22, 138
- Steroid hormone biosynthesis: 21, 14
- Tyrosine metabolism: 21, 35
- Nicotinate and nicotinamide metabolism: 21, 28
- Pentose phosphate pathway: 20, 27
- Benzoate degradation: 19, 76
- Fatty acid elongation: 19, 77
- Valine, leucine and isoleucine biosynthesis: 17, 15
- Phenylalanine, tyrosine and tryptophan biosynthesis: 17, 22
- Methane metabolism: 16, 57
- Pyruvate metabolism: 16, 60
- Starch and sucrose metabolism: 16, 31
- Fructose and mannose metabolism: 15, 23
- Tryptophan metabolism: 15, 41
- Histidine metabolism: 15, 36
- One carbon pool by folate: 15, 13
- Pantothenate and CoA biosynthesis: 14, 21
- Terpenoid backbone biosynthesis: 14, 15
- Folate biosynthesis: 14, 18
- Drug metabolism - other enzymes: 13, 15
- Citrate cycle (TCA cycle): 12, 22
- Galactose metabolism: 12, 25
- Glyoxylate and dicarboxylate metabolism: 12, 42
- Fatty Acid Degradation: 12, 157
- Glutathione metabolism: 12, 22
- Biosynthesis of 12-, 14- and 16-membered macrolides: 11, 8
- Butanoate metabolism: 11, 24
- Chlorocyclohexane and chlorobenzene degradation: 11, 21
- Steroid biosynthesis: 11, 2
- Riboflavin metabolism: 11, 10
- Lysine biosynthesis: 11, 26
- Amino sugar and nucleotide sugar metabolism: 11, 17
- Lipopolysaccharide biosynthesis: 10, 11
- Sulfur metabolism: 10, 30
- Limonene and pinene degradation: 10, 80
- Aminobenzoate degradation: 10, 17
- Chloroalkane and chloroalkene degradation: 10, 50
- Vitamin B6 metabolism: 9, 9
- Thiamine metabolism: 8, 9
- Geraniol degradation: 8, 55
- beta-Alanine metabolism: 8, 100
- Glycerolipid metabolism: 8, 55
- Carotenoid biosynthesis: 8, 6
- Steroid degradation: 8, 27
- Streptomycin biosynthesis: 8, 13
- Caprolactam degradation: 7, 32
- Xylene degradation: 7, 7
- Fluorobenzoate degradation: 7, 10
- alpha-Linolenic acid metabolism: 7, 11
- Drug metabolism - cytochrome P450: 7, 25
- Selenocompound metabolism: 7, 31
- Peptidoglycan biosynthesis: 6, 12
- Pentose and glucuronate interconversions: 6, 29
- Sesquiterpenoid and triterpenoid biosynthesis: 6, 5
- Taurine and hypotaurine metabolism: 6, 9
- Propanoate metabolism: 6, 14
- Biotin metabolism: 6, 10
- Arachidonic acid metabolism: 6, 2
- Glucosinolate biosynthesis: 6, 1
- Biosynthesis of unsaturated fatty acids: 5, 44
- Primary bile acid biosynthesis: 5, 10
- Monoterpenoid biosynthesis: 5, 12
- C5-Branched dibasic acid metabolism: 5, 9
- Toluene degradation: 5, 14
- Synthesis and degradation of ketone bodies: 5, 8
- Lysine degradation: 5, 19
- Nitrotoluene degradation: 5, 6
- Nitrogen metabolism: 5, 22
- Ascorbate and aldarate metabolism: 4, 18
- Cyanoamino acid metabolism: 4, 8
- Naphthalene degradation: 4, 24
- D-Arginine and D-ornithine metabolism: 4, 14
- Novobiocin biosynthesis: 4, 2
- Biosynthesis of type II polyketide products: 4, 3
- Styrene degradation: 4, 11
- Polycyclic aromatic hydrocarbon degradation: 4, 7
- Carbon fixation pathways in prokaryotes: 4, 10
- Inositol phosphate metabolism: 4, 4
- Sphingolipid metabolism: 3, 8
- fatty acid beta-oxidation II (peroxisome): 3, 47
- Retinol metabolism: 3, 26
- D-Alanine metabolism: 3, 5
- phytyl diphosphate biosynthesis: 3, 1
- Carbon fixation in photosynthetic organisms: 3, 5
- Biosynthesis of ansamycins: 3, 6
- D-Glutamine and D-glutamate metabolism: 3, 5
- Penicillin and cephalosporin biosynthesis: 3, 6
- Biosynthesis of siderophore group nonribosomal peptides: 2, 3
- Tetracycline biosynthesis: 2, 3
- Polyketide sugar unit biosynthesis: 2, 1
- molybdenum cofactor biosynthesis: 2, 8
- Ether lipid metabolism: 2, 5
- Biosynthesis of type II polyketide backbone: 2, 1
- Aminoacyl-tRNA biosynthesis: 2, 4
- flaviolin dimer and mompain biosynthesis: 2, 2
- Phenylpropanoid biosynthesis: 2, 7
- Puromycin biosynthesis: 2, 2
- rebeccamycin biosynthesis: 2, 2
- Butirosin and neomycin biosynthesis: 2, 2
- capsaicin biosynthesis: 2, 0
- pyruvate fermentation to acetate and lactate I: 1, 16
- superpathway of cytosolic glycolysis (plants), pyruvate dehydrogenase and TCA cycle: 1, 9
- unsaturated, even numbered fatty acid beta-oxidation: 1, 38
- beta-alanine biosynthesis II: 1, 8
- mycinamicin biosynthesis: 1, 1
- superpathway of seleno-compound metabolism: 1, 6
- cyanate degradation: 1, 5
- Tropane, piperidine and pyridine alkaloid biosynthesis: 1, 3
- N-Glycan biosynthesis: 1, 5
- Phosphonate and phosphinate metabolism: 1, 1
- methanol oxidation to carbon dioxide: 1, 2
- Ethylbenzene degradation: 1, 8
- Clavulanic acid biosynthesis: 1, 1
- Bisphenol degradation: 1, 2
- citrate lyase activation: 1, 1
- gallate degradation II: 1, 2
- phenazine-1-carboxylate biosynthesis: 1, 1
- bile acid 7alpha-dehydroxylation: 1, 1
- sulfide oxidation III (persulfide dioxygenase): 1, 1
- enterobacterial common antigen biosynthesis: 1, 1
- 4-hydroxyphenylacetate degradation: 1, 1
- Lipoic acid metabolism: 1, 1
- acetyl-CoA fermentation to butanoate II: 1, 1
- Isoflavonoid biosynthesis: 1, 1
- lactose degradation II: 1, 1
- nylon-6 oligomer degradation: 1, 1
- L-lysine biosynthesis I: 1, 0
- L-leucine degradation I: 1, 0
- iron reduction and absorption: 1, 0
- L-methionine biosynthesis IV (archaea): 1, 0
- anaerobic aromatic compound degradation (Thauera aromatica): 1, 0
- 1,3-propanediol biosynthesis (engineered): 1, 0

Biomass reaction Biomass Reaction: 0.4 Protein biosynthesis + 0.15 RNA transcription + 0.05 DNA replication + 0.05 Lipid + 0.2 Cofactor Pool + 20 H2O + 20 ATP => Biomass + 20 ADP + 20 Phosphate